Path2Models BMID000000142022: Novobiocin biosynthesis
Organism: Methylacidiphilum infernorum (isolate V4)
2 reactions and 4 genes.
The model assigns no subsystems; reactions are grouped by the KEGG pathway of their KEGG reaction, so a group may be only a fragment of its pathway. Arrows are two-way because the pipeline did not curate directions.

- 2-oxoglutarate + L-tyrosine zwitterion <=> 3-(4-hydroxyphenyl)pyruvate + L-glutamate in the intracellular. L-tyrosine:2-oxoglutarate aminotransferase (EC 2.6.1.1, 2.6.1.5, 2.6.1.57, 2.6.1.9), encoded by Minf_1369 or Minf_0206.
- prephenate + NAD(+) <=> NADH(2-) + CO(2) + 3-(4-hydroxyphenyl)pyruvate in the intracellular. Prephenate:NAD+ oxidoreductase(decarboxylating) (EC 1.3.1.12, 1.3.1.43, 1.3.1.52), encoded by Minf_0205 or MetaCyc_GJEI_211_MONOMER.